One subsystem of output (mishakula-group/BioEMMA_article), a genome-scale metabolic model of an organism or community that the file does not name: 4 reactions and 4 genes.

1. L-Tryptophan:2-oxoglutarate aminotransferase, EC 2.6.1.1, 2.6.1.57, 2.6.1.27
   2-Oxoglutarate + L-Tryptophan <-> L-Glutamate + Indolepyruvate  (cytosol)
   Genes: GJPNBCKF_00475 or GJPNBCKF_01743

2. 5-Hydroxy-L-tryptophan:2-oxoglutarate aminotransferase, EC 2.6.1.1, 2.6.1.57, 2.6.1.27
   2-Oxoglutarate + 5-Hydroxy-L-tryptophan <-> L-Glutamate + 5-Hydroxyindolepyruvate  (cytosol)
   Genes: GJPNBCKF_00475 or GJPNBCKF_01743

3. Chorismate pyruvatemutase, EC 5.4.99.5
   Chorismate -> Prephenate  (cytosol)
   Genes: GJPNBCKF_00659 or GJPNBCKF_00660

4. Prephenate:NAD+ oxidoreductase(decarboxylating), EC 1.3.1.12
   NAD + Prephenate -> CO2 + NADH + p-hydroxyphenylpyruvate  (cytosol)
   Genes: GJPNBCKF_00660

Subsystem: L-tyrosine biosynthesis I